A_muciniphila_BAA835 (cumbof/muODE): inosine-5'-phosphate biosynthesis I
Organism: an organism or community that the file does not name
6 reactions and 4 genes.

- Adenylosuccinate <=> AMP + Fumarate in the cytosol. N6-(1,2-dicarboxyethyl)AMP AMP-lyase (fumarate-forming) (EC 4.3.2.2), encoded by NC_010655_1_1951. KEGG R01083; MetaNetX MNXR95493.
- SAICAR <=> H+ + Fumarate + AICAR in the cytosol. 1-(5'-Phosphoribosyl)-5-amino-4-(N-succinocarboxamide)-imidazole AMP-lyase (EC 4.3.2.2), encoded by NC_010655_1_1951. MetaNetX MNXR95494.
- 10-Formyltetrahydrofolate + AICAR <=> Tetrahydrofolate + FAICAR in the cytosol. 10-Formyltetrahydrofolate:5'-phosphoribosyl-5-amino-4-imidazolecarboxamide formyltransferase (EC 2.1.2.3), encoded by NC_010655_1_1208. KEGG R04560; MetaNetX MNXR95639.
- H2O + IMP <=> FAICAR in the cytosol. IMP 1,2-hydrolase (decyclizing) (EC 3.5.4.10), encoded by NC_010655_1_1208. KEGG R01127; MetaNetX MNXR100783.
- ATP + H2CO3 + AIR => Phosphate + H+ + ADP + 5'-Phosphoribosyl-4-carboxy-5-aminoimidazole in the cytosol. NCAIR synthetase and NCAIR mutase, encoded by NC_010655_1_1597.
- ATP + L-Aspartate + 5'-Phosphoribosyl-4-carboxy-5-aminoimidazole => Phosphate + H+ + ADP + SAICAR in the cytosol. 1-(5-Phosphoribosyl)-5-amino-4-carboxyimidazole:L-aspartate ligase (ADP-forming) (EC 6.3.2.6), encoded by NC_010655_1_535. MetaNetX MNXR103158.